GCF_042849295.1 (pascalaldo/bigg_models_data): Lysine biosynthesis
Organism: an organism or community that the file does not name
4 reactions and 3 genes.
The model file names no subsystems; reactions are grouped by the subsystem or pathway that their identifiers have in BiGG, VMH, KEGG or MetaCyc, so a group may be only a fragment of its pathway.

reaction | equation | compartment | EC | gene rule | PMID
Dihydrodipicolinate reductase (NADH) reversible | 2,3-Dihydrodipicolinate + H+ + NADH => NAD+ + 2,3,4,5-Tetrahydrodipicolinate | cytosol | 1.3.1.26 | CLOINNGCF_042849295_14775 | -
L-2,3,4,5-tetrahydrodipicolinate N2-acetyltransferase | Acetyl-CoA + H2O + 2,3,4,5-Tetrahydrodipicolinate <=> CoA + N-Acetyl-L-2-amino-6-oxopimelate | cytosol | 2.3.1.-, 2.3.1.89 | CLOINNGCF_042849295_14770 | -
E N-acetyl-L,L-diaminopimelate aminotransferase | L-Glutamate + N-Acetyl-L-2-amino-6-oxopimelate <=> 2-Oxoglutarate + N6-Acetyl-LL-2,6-diaminoheptanedioate | cytosol | 2.6.1.- | - | -
N-acetyl-L,L-diaminopimelate deacetylase | H2O + N6-Acetyl-LL-2,6-diaminoheptanedioate <=> LL-2,6-Diaminoheptanedioate + Acetate | cytosol | 3.5.1.47 | CLOINNGCF_042849295_14800 | -

Genes: CLOINNGCF_042849295_14800, CLOINNGCF_042849295_14775, CLOINNGCF_042849295_14770